filtered-Reactions.tbl (DriesClose/Validation-PaRMMoSaHN): chorismate biosynthesis from 3-dehydroquinate
Organism: an organism or community that the file does not name
6 reactions and 5 genes.

reaction | equation | compartment | EC | gene rule | PMID
ATP:shikimate 3-phosphotransferase | ATP + Shikimate -> H+ + ADP + 3-phosphoshikimate | cytosol | 2.7.1.71 | MAHDIM_09915 | -
Phosphoenolpyruvate:3-phosphoshikimate 5-O-(1-carboxyvinyl)-transferase | Phosphoenolpyruvate + 3-phosphoshikimate <-> Phosphate + 5-O--1-Carboxyvinyl-3-phosphoshikimate | cytosol | 2.5.1.19 | MAHDIM_09920 | -
5-O-(1-Carboxyvinyl)-3-phosphoshikimate phosphate-lyase (chorismate-forming) | 5-O--1-Carboxyvinyl-3-phosphoshikimate -> Phosphate + Chorismate | cytosol | 4.2.3.5, 4.6.1.4 | MAHDIM_09965 | -
Shikimate:NADP+ 3-oxidoreductase | NADP + Shikimate <-> H+ + NADPH + 3-Dehydroshikimate | cytosol | 1.1.1.25 | MAHDIM_09990 | -
Shikimate:NADP+ 5-oxidoreductase | NADP + Shikimate <-> H+ + NADPH + 5-Dehydroshikimate | cytosol | 1.1.1.25 | MAHDIM_09990 | -
3-Dehydroquinate hydro-lyase | 5-Dehydroquinate -> H2O + 3-Dehydroshikimate | cytosol | 4.2.1.10 | MAHDIM_09260 | -

Genes: MAHDIM_09965, MAHDIM_09915, MAHDIM_09990, MAHDIM_09260, MAHDIM_09920